KBase model GCF_000332735.1: Fructose and mannose metabolism
Organism: Staphylococcus warneri SG1
3 reactions and 3 genes.
The model file names no subsystems; reactions are grouped by the subsystem or pathway that their identifiers have in BiGG, VMH, KEGG or MetaCyc, so a group may be only a fragment of its pathway.

reaction | equation | compartment | EC | gene rule | PMID
rxn01492_c0: ATP:D-fructose-1-phosphate 6-phosphotransferase | ATP + D-fructose-1-phosphate ⇌ ADP + H+ + D-fructose-1,6-bisphosphate | cytosol | 2.7.1.56 | A284_RS22340 | -
rxn01870_c0: D-Fructose 1-phosphate D-glyceraldehyde-3-phosphate-lyase | D-fructose-1-phosphate ⇌ Glycerone-phosphate + D-Glyceraldehyde | cytosol | 4.1.2.13 | A284_RS16230 | -
rxn01329_c0: D-Mannose 6-phosphate 1,6-phosphomutase | D-mannose-6-phosphate ⇌ D-Mannose1-phosphate | cytosol | 5.4.2.8 | A284_RS14430 | -

Genes: A284_RS22340, A284_RS16230, A284_RS14430